iNJ661 (opencobra/m_model_collection), a genome-scale metabolic model of Mycobacterium tuberculosis H37Rv: subsystems with one or two reactions
The model file names no subsystems; reactions are grouped by the subsystem or pathway that their identifiers have in BiGG, VMH, KEGG or MetaCyc, so a group may be only a fragment of its pathway.

Membrane Lipid Metabolism
1. acetyl-CoA C-acetyltransferase (ACACT1r), EC 2.3.1.9
   2 Acetyl-CoA ⇌ CoA + Acetoacetyl-CoA  (cytosol)
   Genes: fadA4 [Rv1323]
2. Malonyl-CoA-ACP transacylase (MCOATA), EC 2.3.1.-, 2.3.1.0, 2.3.1.39
   Malonyl-CoA + acyl carrier protein ⇌ CoA + Malonyl-[acyl-carrier protein]  (cytosol)
   Genes: fabD [Rv2243] or fabD2 [Rv0649]

Aminosugars metabolism
1. phosphoacetylglucosamine mutase (ACGAMPM), EC 5.4.2.3
   N-Acetyl-D-glucosamine 6-phosphate ⇌ N-Acetyl-D-glucosamine 1-phosphate  (cytosol)
   Genes: mrsA [Rv3441c]

Nucleotide Metabolism
1. adenylate kinase (Inorganic triphosphate) (ADK2), EC 2.7.4.3
   AMP + Inorganic triphosphate ⇌ Diphosphate + ADP  (cytosol)
   Genes: adk [Rv0733]
2. CTP synthase (NH3) (CTPS1), EC 6.3.4.2
   UTP + ATP + Ammonium → Phosphate + CTP + 2 H+ + ADP  (cytosol)
   Genes: pyrG [Rv1699]

Methionine and cysteine metabolism
1. adenosylhomocysteinase (AHC)
   H2O + S-Adenosyl-L-homocysteine ⇌ L-Homocysteine + Adenosine  (cytosol)
   Genes: sahH [Rv3248c]
2. O-succinylhomoserine lyase reversible (SHSL1r)
   O-Succinyl-L-homoserine + L-Cysteine ⇌ Succinate + H+ + L-Cystathionine  (cytosol)
   Genes: metZ [Rv0391] and metB [Rv1079]

Thiamine metabolism
1. 4-amino-5-hydroxymethyl-2-methylpyrimidine synthetase (AHMMPS)
   2 H+ + 5-amino-1-(5-phospho-D-ribosyl)imidazole → Glycolaldehyde + Phosphate + 4-Amino-5-hydroxymethyl-2-methylpyrimidine  (cytosol)
   Genes: thiC [Rv0423c]
2. thiaminase (TMN), EC 3.5.99.2
   Thiamin + H2O → 4-Methyl-5-(2-hydroxyethyl)-thiazole + H+ + 4-Amino-5-hydroxymethyl-2-methylpyrimidine  (cytosol)

Purine metabolism
1. phosphoribosylaminoimidazolecarboxamide formyltransferase 2 (AICART2), EC 6.3.4.23
   ATP + Formate + 5-Amino-1-(5-Phospho-D-ribosyl)imidazole-4-carboxamide ⇌ Phosphate + ADP + 5-Formamido-1-(5-phospho-D-ribosyl)imidazole-4-carboxamide  (cytosol)
2. nucleoside-diphosphate kinase (ATP:IDP) (NDPK9), EC 2.7.4.6
   IDP + ATP ⇌ ITP + ADP  (cytosol)
   Genes: ndkA [Rv2445c]

IMP Biosynthesis
1. phosphoribosylaminoimidazole carboxylase (AIRCr), EC 4.1.1.21
   CO2 + 5-amino-1-(5-phospho-D-ribosyl)imidazole ⇌ 5-amino-1-(5-phospho-D-ribosyl)imidazole-4-carboxylate + H+  (cytosol)
   Genes: (purK [Rv3276c] and pmmA [Rv3257c]) or (purK [Rv3276c] and purE [Rv3275c])

Murein Recycling
1. D-alanine-D-alanine dipeptidase (ALAALAD), EC 3.4.13.22
   H2O + D-Alanyl-D-alanine → 2 D-Alanine  (cytosol)
   Genes: dacB1 [Rv3330]

Amino Acid Metabolism
1. L-alanine dehydrogenase (ALAD_L), EC 1.4.1.1
   H2O + L-Alanine + NAD+ → Pyruvate + H+ + NADH + Ammonium  (cytosol)
   Genes: ald [Rv2780]
2. ornithine transacetylase (ORNTAC), EC 2.3.1.35
   L-Glutamate + N2-Acetyl-L-ornithine ⇌ N-Acetyl-L-glutamate + Ornithine  (cytosol)
   Genes: argJ [Rv1653]

tRNA charging
1. Alanyl-tRNA synthetase (ALATRS), EC 6.1.1.7
   L-Alanine + ATP + tRNA(Ala) → Diphosphate + L-Alanyl-tRNA(Ala) + AMP  (cytosol)
   Genes: gltS [Rv2992c]
2. Methionyl-tRNA formyltransferase (FMETTRS), EC 2.1.2.9
   L-Methionyl-tRNA (Met) + 10-Formyltetrahydrofolate → H+ + N-Formylmethionyl-tRNA + 5,6,7,8-Tetrahydrofolate  (cytosol)
   Genes: fmt [Rv1406]

Menaquinone Biosynthesis
1. 1,4-dihydroxy-2-naphthoate octaprenyltransferase (DHNAOT2)
   all-trans-Octaprenyl diphosphate + 1,4-Dihydroxy-2-naphthoate → Diphosphate + CO2 + H+ + 2-Demethylmenaquinone 6  (cytosol)
   Genes: menA [Rv0534c]
2. S-adenosylmethione (AMMQT6)
   2-Demethylmenaquinone 6 + S-Adenosyl-L-methionine → Menaquinone 6 + H+ + S-Adenosyl-L-homocysteine  (cytosol)

Ubiquinone Biosynthesis
1. S-adenosylmethione:2-demthylmenaquinone methyltransferase (menaquinone 8) (AMMQT8)
   2-Demethylmenaquinone 8 + H+ + S-Adenosyl-L-methionine → Menaquinol 8 + S-Adenosyl-L-homocysteine  (cytosol)
   Genes: menH [Rv0558]

beta-Alanine metabolism
1. B-alanine-pyruvate aminotransferase (APATr), EC 2.6.1.18
   Pyruvate + beta-Alanine ⇌ L-Alanine + Malonate semialdehyde  (cytosol)

Biotin metabolism
1. biotin-[acetyl-CoA-carboxylase] ligase (BACCL), EC 6.2.1.11, 6.3.4.10, 6.3.4.11
   Biotin + H+ + ATP → Diphosphate + Biotinyl-5'-AMP  (cytosol)
   Genes: birA [Rv3279c]

Butanoate metabolism
1. (R)-3-Hydroxybutanoate:NAD+ oxidoreductase (BDH), EC 1.1.1.30
   (R)-3-Hydroxybutanoate + NAD+ ⇌ H+ + NADH + Acetoacetate  (cytosol)
2. HCO3 equilibration reaction (HCO3E), EC 4.2.1.1
   H2O + CO2 ⇌ H+ + Bicarbonate  (cytosol)
   Genes: Rv3273 or canB [Rv3588c]

ROS Detoxification
1. catalase (CAT), EC 1.11.1.21, 1.11.1.6
   2 Hydrogen peroxide → 2 H2O + O2  (cytosol)
   Genes: katG [Rv1908c]
2. superoxide dismutase (SPODM), EC 1.15.1.1
   2 Superoxide anion + 2 H+ → O2 + Hydrogen peroxide  (cytosol)
   Genes: katG [Rv1908c] or sodC [Rv0432] or sodA [Rv3846]

Cofactor and Prosthetic Group Biosynthesis, Porphyrin and Chlorophyll Metabolism
1. cobaltochelatase (COCHL), EC 6.6.1.2
   H2O + Co2+ + ATP + Hydrogenobyrinate a,c diamide → Phosphate + Cob(II)yrinate a,c diamide + 2 H+ + ADP  (cytosol)
   Genes: cobN [Rv2062c]

Methanogenesis
1. carbon monoxide dehydrogenase / acetyl-CoA synthase 2 (CODH2r)
   H2O + Carbon monoxide + 2 ferredoxin (oxidized) 2[4Fe-4S] ⇌ 2 ferredoxin (reduced) 2[4Fe-4S] + CO2 + 2 H+  (cytosol)
   Genes: Rv0373c and Rv0375c and Rv0374c

Sulfite metabolism
1. Cyanide sulfurtransferase (CYANST), EC 2.8.1.1
   Thiosulfate + Hydrogen cyanide → Sulfite + Thiocyanate + H+  (cytosol)
   Genes: sseA [Rv3283]

Pyrimidine metabolism
1. dCTP deaminase (DCTPD2), EC 3.5.4.13
   H2O + CTP + H+ → UTP + Ammonium  (cytosol)
   Genes: dcd [Rv0321]

Folate biosynthesis
1. dihydroneopterin aldolase (DHNPA)
   Dihydroneopterin → Glycolaldehyde + H+ + 2-Amino-4-hydroxy-6-hydroxymethyl-7,8-dihydropteridine  (cytosol)
   Genes: folB [Rv3607c]

UTP/CTP de novo Synthesis
1. dihydroorotic acid dehydrogenase (menaquinone 6) (DHORD3), EC 1.3.3.1
   Menaquinone 6 + (S)-Dihydroorotate ⇌ Orotate + Menaquinol 6  (cytosol)
   Genes: pyrD [Rv2139]

Fatty Acid Degradation
1. fatty-acid--CoA ligase (tetradecanoate) (FACOAL140)
   tetradecanoate (n-C14:0) + ATP + CoA ⇌ Diphosphate + Tetradecanoyl-CoA (n-C14:0CoA) + AMP  (cytosol)
   Genes: fadD23 [Rv3826] or fadD24 [Rv1529]

Methane metabolism
1. formate dehydrogenase (FDH), EC 1.2.1.2
   NAD+ + Formate → CO2 + NADH  (cytosol)
   Genes: fdhD [Rv2899c] and fdhF [Rv2900c]

Respiration
1. ferredoxin oxidoreductase (FRDOr)
   NADP+ + Reduced ferredoxin ⇌ Oxidized ferredoxin + NADPH + H+  (cytosol)
   Genes: Rv2454c and Rv2455c

Heme synthesis
1. glutamate-1-semialdehyde aminotransferase (G1SATi)
   L-Glutamate 1-semialdehyde → 5-Amino-4-oxopentanoate  (cytosol)
   Genes: hemL [Rv0524]

Galactose metabolism
1. galactose-1-phosphate uridylyltransferase (GALT), EC 2.7.7.10, 2.7.7.64
   UTP + alpha-D-Galactose 1-phosphate + H+ ⇌ Diphosphate + UDPgalactose  (cytosol)
   Genes: galT [Rv0618] and Rv0619

One carbon pool by folate
1. glycine cleavage complex (GCCb), EC 2.1.2.10
   5,6,7,8-Tetrahydrofolate + S-Aminomethyldihydrolipoylprotein → 5,10-Methylenetetrahydrofolate + Dihydrolipolprotein + Ammonium  (cytosol)
   Genes: gcvT [Rv2211c]

Fructose and mannose metabolism
1. GDP-L-fucose synthase (GFUCS), EC 1.1.1.271
   GDP-4-dehydro-6-deoxy-D-mannose + NADPH + H+ → GDP-L-fucose + NADP+  (cytosol)
   Genes: epiA [Rv1512]
2. mannose-1-phosphate guanylyltransferase (MAN1PT), EC 2.7.7.13
   H+ + D-Mannose 1-phosphate + GTP → GDP-D-mannose + Diphosphate  (cytosol)
   Genes: manB [Rv3264c]

Peptidoglycan biosynthesis
1. glutamine synthetase (uaagmda) (GLNSP3), EC 6.3.1.2
   Undecaprenyl-diphospho-N-acetylmuramoyl-(N-acetylglucosamine)-L-ala-D-glu-meso-2,6-diaminopimeloyl-D-ala-D-ala + ATP + Ammonium → ADP + H+ + Undecaprenyl-diphospho-N-acetylmuramoyl-(N-acetylglucosamine)-L-alanyl-D-glutaminyl-meso-2,6-diaminopimeloyl-D-alanyl-D-alanine + Phosphate  (cytosol)
   Genes: glnA2 [Rv2222c] and glnA3 [Rv1878] and glnA4 [Rv2860c] and glnA1 [Rv2220]

Glyoxylate and dicarboxylate metabolism
1. Glycolate oxidase (GLYCTO1), EC 1.1.3.15
   Glycolate + O2 → Glyoxylate + Hydrogen peroxide  (cytosol)
   Genes: Rv1257c
2. glyoxylate oxidase (GLXO1)
   H2O + NAD+ + Glyoxylate → 2 H+ + Oxalate + NADH  (cytosol)

Glyoxylate Metabolism
1. glycerate kinase (GLYCK), EC 2.7.1.31
   ATP + (R)-Glycerate → H+ + ADP + 3-Phospho-D-glycerate  (cytosol)
   Genes: Rv2205c
2. oxalate-coa ligase (OXACOAL), EC 6.2.1.8
   Oxalate + ATP + CoA ⇌ Diphosphate + Oxalyl-CoA + AMP  (cytosol)

Ubiquinone and other terpenoid-quinone biosynthesis
1. Isochorismate Synthase (ICHORSi)
   chorismate → Isochorismate  (cytosol)
   Genes: entC [Rv3215]

Channel-type facilitator
1. potassium proton antiporter (Kt3r)
   potassium [cytosol] + H+ [extraorganism] ⇌ potassium [extraorganism] + H+ [cytosol]
   Genes: Rv3236c
2. nark (NARK)
   Nitrite [cytosol] → Nitrite [extraorganism]
   Genes: narK3 [Rv0261c] or narU [Rv0267] or (narK1 [Rv2329c] and narK2 [Rv1737c])

Starch and sucrose metabolism
1. alpha-glucosidase (MALT), EC 3.2.1.20
   H2O + Maltose → 2 D-Glucose  (cytosol)
   Genes: aglA [Rv2471]

1 2 Propanediol Catabolism
1. methylmalonate-semialdehyde dehydrogenase (propanol) (MMSAD2), EC 1.2.1.87
   NAD+ + Propanal + CoA → Propanoyl-CoA + H+ + NADH  (cytosol)
   Genes: mmsA [Rv0753c]

Inositol Metabolism
1. methylmalonate-semialdehyde dehydrogenase (malonic semialdehyde) (MMSAD3), EC 1.2.1, 1.2.1.18, 1.2.1.27
   NAD+ + Malonate semialdehyde + CoA → Acetyl-CoA + CO2 + NADH  (cytosol)
   Genes: mmsA [Rv0753c]

Sugar Metabolism
1. maltooligosyltrehalose synthase (MOTS)
   Maltoheptaose → maltooligosyltrehalose  (cytosol)
   Genes: treY [Rv1563c]
2. maltooligosyltrehalose trehalohydrolase (MOTH)
   H2O + maltooligosyltrehalose → Trehalose + Maltopentaose  (cytosol)
   Genes: treZ [Rv1562c]

NAD Metabolism
1. NAD synthase (glutamine-hydrolysing) (NADS2), EC 6.3.5.1
   H2O + ATP + L-Glutamine + Deamino-NAD+ → L-Glutamate + Diphosphate + H+ + NAD+ + AMP  (cytosol)
   Genes: nadE [Rv2438c]
2. NAD(P) transhydrogenase (B-specific) (THD1)
   NADPH + NAD+ ⇌ NADH + NADP+  (cytosol)
   Genes: sthA [Rv2713]

Glutathione metabolism
1. 5-Oxoproline amidohydrolase (ATP-hydrolysing) (OPAH), EC 3.5.2.9
   2 H2O + ATP + 5-Oxoproline ⇌ L-Glutamate + Phosphate + H+ + ADP  (cytosol)
   Genes: oplA [Rv0266c]

Cofactor biosynthesis: Vitamin B12
1. precorrin-8X methylmutase (PC8XM), EC 5.4.99.61
   H+ + Precorrin 8 → Hydrogenobyrinate  (cytosol)
   Genes: cobH [Rv2065]
2. Precorrin 5 <=> Precorrin 6X (R05219), EC 2.1.1.152
   H2O + Precorrin 5 + S-Adenosyl-L-methionine → Acetate + H+ + Precorrin 6A + S-Adenosyl-L-homocysteine  (cytosol)

Gluconeogenesis
1. pyruvate dehydrogenase (lipoamide) (PDHa), EC 1.2.4.1
   Lipoamide + Pyruvate + H+ → S-Acetyldihydrolipoamide + CO2  (cytosol)
   Genes: (lpdC [Rv0462] or Rv0843) or (bkdB [Rv2496c] and bkdA [Rv2497c])
2. pyruvate dehydrogenase (dihydrolipoamide) reversible (PDHbr), EC 2.3.1.12, 2.3.1.168
   S-Acetyldihydrolipoamide + CoA ⇌ Acetyl-CoA + Dihydrolipoamide  (cytosol)
   Genes: bkdC [Rv2495c]

Vitamin B6 metabolism
1. pyridoxine 5'-phosphate oxidase (PDX5PO)
   Pyridoxine 5'-phosphate + O2 ⇌ Pyridoxal 5'-phosphate + Hydrogen peroxide  (cytosol)
   Genes: pdxH [Rv2607]
2. pyridoxine oxidase (PYDXNO), EC 1.1.3.12, 1.4.3.5
   O2 + Pyridoxine ⇌ Pyridoxal + Hydrogen peroxide  (cytosol)
   Genes: pdxH [Rv2607]

Phenylalanine metabolism
1. L-Phenylalanine carboxy-lyase (PHYCBOXL), EC 4.1.1.28, 4.1.1.53
   H+ + L-Phenylalanine → Phenethylamine + CO2  (cytosol)
   Genes: Rv2531c
2. Phenethylamine oxidase (PEAMNO), EC 1.4.3.21, 1.4.3.22, 1.4.3.4
   H2O + Phenethylamine + O2 → Ammonium + Phenylacetaldehyde + Hydrogen peroxide  (cytosol)

Transport of unknown mechanism
1. Inorganic phosphate exchange, diffusion (PIt)
   Phosphate [cytosol] ⇌ Phosphate [extraorganism]
   Genes: pitA [Rv0545c] and pitB [Rv2281]

Central Metabolism
1. Pyruvate,phosphate dikinase. (PPDK), EC 2.7.9.1
   Pyruvate + Phosphate + ATP → Diphosphate + Phosphoenolpyruvate + H+ + AMP  (cytosol)
   Genes: ppdK [Rv1127c]

CoA Biosynthesis
1. phosphopantothenate-cysteine ligase (PPNCL3), EC 6.3.2, 6.3.2.5
   ATP + D-4'-Phosphopantothenate + L-Cysteine → Diphosphate + H+ + N-((R)-4-Phosphopantothenoyl)-L-cysteine + AMP  (cytosol)
   Genes: dfp [Rv1391]

Pyridoxine Metabolism
1. pyridoxal oxidase (PYDXO), EC 1.4.3.5
   2 H2O + 0.5 O2 + Pyridoxal + Ammonium ⇌ Pyridoxamine + 2 Hydrogen peroxide  (cytosol)
   Genes: pdxH [Rv2607]

Pentose and glucuronate interconversions
1. D-ribulokinase (reversible) (RBK_Dr), EC 2.7.1.16, 2.7.1.47
   ATP + D-Ribulose ⇌ D-Ribulose 5-phosphate + H+ + ADP  (cytosol)

Nucleotides
1. sulfate adenylyltransferase (SADT), EC 2.7.7.4
   H+ + Sulfate + ATP → Diphosphate + Adenosine 5'-phosphosulfate  (cytosol)
   Genes: Rv1286 and cysD [Rv1285]

Selenoamino acid metabolism
1. selenocysteine lyase (SELCYSLY)
   Selenocysteine + Dithiothreitol → L-Alanine + H+ + Selenide + Oxidized dithiothreitol  (cytosol)
   Genes: csd [Rv1464]

Cofactor Metabolism
1. 2-succinyl-6-hydroxy-2,4-cyclohexadiene-1-carboxylate synthase (SHCHCS)
   Succinic semialdehyde + Isochorismate → Pyruvate + 2-Succinyl-6-hydroxy-2,4-cyclohexadiene-1-carboxylate  (cytosol)
   Genes: menD [Rv0555]
2. sirohydrochlorin ferrochelatase (SHCHF2)
   Fe2+ + sirohydrochlorin 2 → 2 H+ + Siroheme  (cytosol)
   Genes: cysG [Rv2847c]

Porphyrin Metabolism
1. sirohydrochlorin ferrochelatase (mycobactin) (SHCHF3)
   Iron(II) mycobactin T + sirohydrochlorin → 3 H+ + mycobactin T + Siroheme  (cytosol)

Thiamin Biosynthesis
1. thiazole synthesis from xylulose (THZSN)
   1-deoxy-D-xylulose + L-Tyrosine + L-Cysteine → CO2 + 4-Hydroxy-benzyl alcohol + 4-Methyl-5-(2-hydroxyethyl)-thiazole + Pyruvate + Ammonium + H2O + H+  (cytosol)
   Genes: thiG [Rv0417]

Lipid Metabolism
1. trehalose dimycolate synthesis (TMHAS5)
   trehalose dimycolate (alpha mycolate + methoxymycolate) + Trehalose + trehalose dimycolate (alpha mycolate + methoxymycolate) → 2 H2O + tetramycolyl hexaarabinoside (tdm2 + tdm4 + tre) (Mtb)  (cytosol)
2. trehalose dimycolate synthesis (TMHAS6)
   trehalose dimycolate (alpha mycolate + methoxymycolate) + trehalose dimycolate (alpha mycolate + ketomycolate) + Trehalose → 2 H2O + tetramycolyl hexaarabinoside (tdm3 + tdm4 + tre) (Mtb)  (cytosol)

Tryptophan metabolism
1. tryptophan transaminase (TRPTA), EC 2.6.1.27
   2-Oxoglutarate + L-Tryptophan ⇌ L-Glutamate + Indolepyruvate  (cytosol)

UREA CYCLE
1. urease (UREA), EC 3.5.1.5
   H2O + 2 H+ + Urea → CO2 + 2 Ammonium  (cytosol)
   Genes: ureA [Rv1848] and ureC [Rv1850] and ureB [Rv1849]

Nucleotide interconversion
1. uridylate kinase (UMP) (URIDK1)
   UMP + ATP → UDP + ADP  (cytosol)
   Genes: pyrH [Rv2883c]